mupirocin biosynthesis in an organism or community that the file does not name
Subsystem of GCA_002959915.1 (dienerlab/2026_strain_course), a genome-scale metabolic model of an organism or community that the file does not name. It holds 3 reactions and 2 genes.

- Malonyl-CoA + ACP => CoA + Malonyl-acyl-carrierprotein- in the cytosol. Malonyl-CoA:[acyl-carrier-protein] S-malonyltransferase (EC 2.3.1.39), encoded by PPDE01000008_1_95. KEGG R01626; MetaNetX MNXR101421.
- H+ + Malonyl-acyl-carrierprotein- => CO2 + Acetyl-ACP in the cytosol. malonyl-[acyl-carrier-protein] carboxy-lyase (EC 2.3.1.-, 2.3.1.41, 4.1.1.-), no gene assigned. KEGG R09482; MetaNetX MNXR101327.
- Acetyl-CoA + dTDP-4-amino-4,6-dideoxy-D-galactose => H+ + CoA + dTDP-4-acetamido-4,6-dideoxy-D-galactose in the cytosol. dTDP-4-amino-4,6-dideoxy-D-glucose acetyltransferase (EC 2.3.1.39), encoded by PPDE01000008_1_414 or PPDE01000008_1_95. KEGG R10142; MetaNetX MNXR104757.